phospholipid biosynthesis (CL(19:0cycv8c/16:0/19:0cycv8c/14:0)) (PW001340)

Organism: Escherichia coli K-12 MG1655
Source: ECMDB

Reactions of these enzymes among the pathway's metabolites:
1. Dihydroxyacetone phosphate + Hydrogen Ion + NADPH => NADP + Glycerol 3-phosphate; enzyme: Glycerol-3-phosphate dehydrogenase [NAD(P)+] (gpsA)
2. DG(19:1(9Z)/18:1(9Z)/0:0) + Hydrogen Ion + Cytidine triphosphate => Pyrophosphate + CDP-DG(19:1(9Z)/18:1(9Z)); enzyme: Phosphatidate cytidylyltransferase (cdsA)
3. CDP-DG(19:1(9Z)/18:1(9Z)) + Glycerol 3-phosphate => Hydrogen Ion + Cytidine monophosphate + PGP(18:1(9Z)/18:1(9Z)); enzyme: CDP-diacylglycerol--glycerol-3-phosphate 3-phosphatidyltransferase (pgsA)

Proteins:
1-acyl-sn-glycerol-3-phosphate acyltransferase (plsC, b3018, P26647); Acyl carrier protein (acpP, b1094, P0A6A8); CDP-diacylglycerol--glycerol-3-phosphate 3-phosphatidyltransferase (pgsA, b1912, P0ABF8); CDP-diacylglycerol--serine O-phosphatidyltransferase (pssA, b2585, P23830); Cardiolipin synthase C (clsC, b1046, P75919); Glycerol-3-phosphate acyltransferase (plsB, b4041, P0A7A7); Glycerol-3-phosphate dehydrogenase [NAD(P)+] (gpsA, b3608, P0A6S7); Phosphatidate cytidylyltransferase (cdsA, b0175, P0ABG1); Phosphatidylserine decarboxylase proenzyme (psd, b4160, P0A8K1)

Metabolites:
CDP-DG(19:1(9Z)/18:1(9Z)); CL(19:0cycv8c/16:0/19:0cycv8c/14:0); Carbon dioxide; Coenzyme A; Cytidine monophosphate; Cytidine triphosphate; DG(19:1(9Z)/18:1(9Z)/0:0); Dihydroxyacetone phosphate; Ethanolamine; Glycerol 3-phosphate; Hydrogen ion; L-Serine; LPA(18:1(9Z)/0:0); NADP; NADPH; Octadecenoyl-CoA (N-C18:1CoA); PE(16:0/19:0cycw8c); PG(19:0cycv8c/14:0(3-OH)); PGP(18:1(9Z)/18:1(9Z)); PS(16:0/19:iso); PS(19:iso/18:1(9Z)); Pyrophosphate; Stearoyl-CoA